Secondary transporters in an organism or community that the file does not name
Subsystem of P3_E8 (Mvgnu/glyclact), a genome-scale metabolic model of an organism or community that the file does not name. It holds 3 reactions and 2 genes.
The model file names no subsystems; reactions are grouped by the subsystem or pathway that their identifiers have in BiGG, VMH, KEGG or MetaCyc, so a group may be only a fragment of its pathway.

1. ABG4t2
   4-aminobenzoate-glutamate [extracellular space] + H+ [extracellular space] => 4-aminobenzoate-glutamate [cytosol] + H+ [cytosol]
   Genes: PINHENFL_00046

2. Chorismate transport inout via proton symport (CHORt2)
   Chorismate [extracellular space] + H+ [extracellular space] => Chorismate [cytosol] + H+ [cytosol]
   MetaNetX MNXR96710

3. D sorbitol transport in via proton symport (SBTt2)
   H+ [extracellular space] + D-Sorbitol [extracellular space] => H+ [cytosol] + D-Sorbitol [cytosol]
   Genes: PINHENFL_02448
   MetaNetX MNXR104291